1196180.3 (emmamglass/PATHGENN): Citrate cycle (TCA cycle)
Organism: Listeria monocytogenes serotype 1/2a str. 02-5993
8 reactions and 8 genes.
The model file names no subsystems; reactions are grouped by the subsystem or pathway that their identifiers have in BiGG, VMH, KEGG or MetaCyc, so a group may be only a fragment of its pathway.
The model names genes by KEGG entries, such as ccv:CCV52592_0433. These are probably homologs, not this organism's own genes.

1. Fumarate Hydratase, EC 4.2.1.2
   L-Malate ⇌ H2O + Fumarate  (cytosol)
   Genes: ccv:CCV52592_0433 or lmo:lmo2225

2. Complex_II, EC 1.3.5.1
   Succinate + Q ⇌ QH2 + Fumarate  (cytosol)
   Genes: law:LACWKB8_0528 or lmn:LM5578_0390

3. Pyruvic Carboxylase, EC 6.4.1.1
   ATP + Pyruvate + H2CO3 → ADP + Phosphate + Oxaloacetate + H+  (cytosol)
   Genes: lmo:lmo1072

4. Citrate Synthase, EC 2.3.3.1, 2.3.3.16, 2.3.3.3
   H2O + Acetyl-CoA + Oxaloacetate → Citrate + CoA + H+  (cytosol)
   Genes: lmo:lmo1567

5. Aconitate Hydratase, EC 4.2.1.3, 4.2.1.4
   Citrate ⇌ H2O + cis-Aconitate  (cytosol)
   Genes: lmn:LM5578_1788

6. Aconitate Hydratase, Cytoplasmic, Putative / Citrate Hydro-Lyase/Aconitase, Putative, EC 4.2.1.3
   cis-Aconitate + H2O ⇌ Isocitrate  (cytosol)
   Genes: lmn:LM5578_1788

7. Isocitrate:Nadp+ Oxidoreductase, EC 1.1.1.42
   Isocitrate + NADP ⇌ NADPH + H+ + Oxalosuccinate  (cytosol)
   Genes: lmo:lmo1566

8. IDH (ambiguous), EC 1.1.1.42, 4.1.1.-
   Oxalosuccinate + H+ → CO2 + 2-Oxoglutarate  (cytosol)
   Genes: lmo:lmo1566